A KEGG organism pathway
Organism: Mesorhizobium sp. NBSH29
The steps and any description are KEGG's general ones. This genome's genes are matched to them by orthology.
Only part of this genome's gene assignments is listed here.

Reactions:
- L-Histidine => Urocanate. L-Histidine <=> Urocanate + Ammonia (R01168, EC 4.3.1.3). Catalysed by histidine ammonia-lyase: hutH (GA830_09295).

The pathway described above: Histidine metabolism - Mesorhizobium sp. NBSH29
KEGG pathway mesn00340
Class: Metabolism > Amino acid metabolism
